Propanoate metabolism in Bacillus cereus AH187
Subsystem of Bacillus cereus AH187 (F4810/72) (Tharos-ux/miscoto_tp), a genome-scale metabolic model of Bacillus cereus AH187. It holds 9 reactions and 16 genes.

1. Acetoacetyl-CoA:acetate CoA-transferase (AACOAT), EC 6.2.1.16
   CoA + ATP + acetoacetate => Acetoacetyl-CoA + AMP + Diphosphate  (cytosol)
   Genes: (6666666.58844.peg.3624 or 6666666.58844.peg.248 or 6666666.58844.peg.1248 or 6666666.58844.peg.4810 or 6666666.58844.peg.1446 or 6666666.58844.peg.3827 or 6666666.58844.peg.249) and 6666666.58844.peg.2790

2. 2-Oxobutanoate formate lyase (OBTFL), EC 2.3.1.54
   CoA + 2-Oxobutanoate => Propanoyl-CoA + Formate  (cytosol)
   Genes: 6666666.58844.peg.809

3. 2-methylcitrate synthase (MCITS), EC 2.3.3.5
   H2O + Propanoyl-CoA + Oxaloacetate => H+ + CoA + 2-methylcitrate(3-)  (cytosol)
   Genes: 6666666.58844.peg.2632

4. 2-methylcitrate dehydratase (MCITD), EC 4.2.1.79
   2-methylcitrate(3-) => H2O + (Z)-but-2-ene-1,2,3-tricarboxylate  (cytosol)
   Genes: 6666666.58844.peg.2633

5. 2-methylisocitrate dehydratase (MICITDr), EC 4.2.1.99
   H2O + (Z)-but-2-ene-1,2,3-tricarboxylate <=> (2S,3R)-3-hydroxybutane-1,2,3-tricarboxylate  (cytosol)
   Genes: 6666666.58844.peg.3810

6. methylisocitrate lyase (MCITL2), EC 4.1.3.30
   (2S,3R)-3-hydroxybutane-1,2,3-tricarboxylate <=> pyruvate + Succinate  (cytosol)
   Genes: 6666666.58844.peg.2634

7. Phosphate acetyltransferase (PTA2), EC 2.3.1.8
   phosphate + Propanoyl-CoA => CoA + Propanoyl phosphate  (cytosol)
   Genes: 6666666.58844.peg.5691

8. Propionate kinase (PPAKr), EC 2.7.2.1
   ADP + Propanoyl phosphate <=> ATP + propionate  (cytosol)
   Genes: 6666666.58844.peg.4926

9. acetate-CoA ligase (ADP-forming) (ACCOAL), EC 6.2.1.13
   CoA + ATP + propionate => phosphate + ADP + Propanoyl-CoA  (cytosol)
   Genes: 6666666.58844.peg.4951